One subsystem of Genome-scale model of Yarrowia lipolytica W29 (yhong075-sketch/iyali26_gem), a genome-scale metabolic model of Yarrowia lipolytica: 11 reactions and 20 genes.

1. alpha 1,2-mannosyltransferase, EC 2.4.1.132, 2.4.1.131, 2.4.1.257
   beta-D-mannosyldiacetylchitobiosyldiphosphodolichol + GDP-alpha-D-mannose => alpha-D-mannosyl-beta-D-mannosyldiacetylchitobiosyldiphosphodolichol + GDP + H+_p+1  (Golgi apparatus)
   Genes: COBRAProtein159 or COBRAProtein157 or COBRAProtein155 or YALI1_B02637g or YALI1_E02413g or YALI1_F33246g

2. beta-1,4 mannosyltransferase, EC 2.4.1.142
   GDP-alpha-D-mannose + N,N'-diacetylchitobiosyldiphosphodolichol => GDP + beta-D-mannosyldiacetylchitobiosyldiphosphodolichol  (cytoplasm)
   Genes: COBRAProtein209

3. dolichol kinase, EC 2.7.1.108
   CTP + dolichol => H+_p+1 + CDP + dolichyl phosphate  (cytoplasm)
   Genes: YALI1_E22718g

4. dolichyl-phosphate D-mannosyltransferase, EC 2.4.1.83, 2.4.1.-, 2.4.1.32
   GDP-alpha-D-mannose [cytoplasm] + dolichyl phosphate [cytoplasm] => GDP [cytoplasm] + dolichyl D-mannosyl phosphate [endoplasmic reticulum]
   Genes: YALI1_D08050g and YALI1_B07538g and COBRAProtein288

5. dolichyl-phosphate-mannose--protein mannosyltransferase, EC 2.4.1.109
   dolichyl D-mannosyl phosphate => H+_p+1 + dolichyl phosphate + mannan  (endoplasmic reticulum)
   Genes: YALI1_C32184g or COBRAProtein292 or YALI1_E18121g or YALI1_D13201g

6. GDPmannose:dolichyl-phosphate O-beta-D-mannosyltransferase, EC 2.4.1.83
   dolichyl phosphate + GDP-mannose => dolichyl D-mannosyl phosphate + GDP  (endoplasmic reticulum)
   Genes: YALI1_D08050g and YALI1_B07538g and COBRAProtein288

7. UDP-N-Acetyl-D-glucosamine:dolichyl-phosphate N-Acetyl-D-glucosamine phosphotransferase, EC 2.7.8.15
   dolichyl phosphate + UDP-N-acetyl-D-glucosamine <=> UMP + N-acetyl-D-glucosaminyldiphosphodolichol  (endoplasmic reticulum)
   Genes: YALI1_B21618g

8. UDP-N-Acetyl-D-glucosamine:N-acetyl-D-glucosaminyl diphosphodolichol N-acetyl-D-glucosaminyltransferase, EC 2.4.1.141
   UDP-N-acetyl-D-glucosamine + N-acetyl-D-glucosaminyldiphosphodolichol => UDP + N,N-diacetylrhitobiosyldiphosphodolichol  (endoplasmic reticulum)
   Genes: COBRAProtein1015 or YALI1_E39395g

9. UDPglucose:dolichyl-phosphate beta-D-glucosyltransferase, EC 2.4.1.117
   dolichyl phosphate + UDP-glucose <=> UDP + Dolichyl beta-D-glucosyl phosphate  (endoplasmic reticulum)
   Genes: YALI1_D07696g

10. Dolichyl-diphosphate phosphohydrolase, EC 3.6.1.43
   H2O + Dolichyl diphosphate => 3 H+_p+1 + phosphate + dolichyl phosphate  (cytoplasm)
   Genes: YALI1_D26639g

11. Dolichyl-diphosphate phosphohydrolase, EC 3.6.1.43
   H2O + Dolichyl diphosphate => 3 H+_p+1 + dolichyl phosphate + phosphate  (endoplasmic reticulum)
   Genes: YALI1_D26639g

Genes: COBRAProtein159, COBRAProtein157, COBRAProtein155, YALI1_B02637g, YALI1_E02413g, YALI1_F33246g, COBRAProtein209, YALI1_E22718g, YALI1_D08050g, YALI1_B07538g, COBRAProtein288, YALI1_C32184g, COBRAProtein292, YALI1_E18121g, YALI1_D13201g, COBRAProtein1015, YALI1_E39395g, YALI1_B21618g, YALI1_D07696g, YALI1_D26639g

Subsystem: N-Glycan biosynthesis